Reactions with no subsystem in Escherichia coli str. K-12 substr. MG1655 (part 64 of 165)
Subsystem of Merged_Matrix_Aarash_Sampling (opencobra/cobratoolbox), a genome-scale metabolic model of Escherichia coli str. K-12 substr. MG1655. It holds 21493 reactions and 207 genes.

reaction | equation | compartment | EC | gene rule | PMID
tl_elo_b3186_1_rib2 | 101 H2O + rib_70_elo1_b3186_1_cplx → 101 EF-G.GDP + 101 EF-Tu.GDP + 6 ala1_tRNA + 8 arg1_tRNA + asn1_tRNA + 3 asp1_tRNA + fmet_tRNA + 4 gln1_tRNA + 2 gln2_tRNA + 9 glu1_tRNA + 12 gly1_tRNA + 202 H+ + 4 hisR_tRNA + 7 ile1_tRNA + 3 leu1_tRNA + 10 lys1_tRNA + met1_tRNA + 510 mg2 + 5 phe1_tRNA + 202 Phosphate + pro2_tRNA + rib_70_elo2_b3186_1_cplx + 3 serV_tRNA + thr1_tRNA + 4 thr2_tRNA + trpT_tRNA + 2 tyr1_tRNA + 4 val1_tRNA + val2_tRNA + 9 val3_tRNA | several | - | - | -
tl_elo_b3186_3_rib1 | 306 EF-G.GTP + 18 EF-Tu.GTP.ala1-tRNA + 3 EF-Tu.GTP.ala2-tRNA + 24 EF-Tu.GTP.arg1-tRNA + 3 EF-Tu.GTP.asn1-tRNA + 9 EF-Tu.GTP.asp1-tRNA + 12 EF-Tu.GTP.gln1-tRNA + 6 EF-Tu.GTP.gln2-tRNA + 27 EF-Tu.GTP.glu1-tRNA + 36 EF-Tu.GTP.gly1-tRNA + 12 EF-Tu.GTP.hisR-tRNA + 21 EF-Tu.GTP.ile1-tRNA + 9 EF-Tu.GTP.leu1-tRNA + 30 EF-Tu.GTP.lys1-tRNA + 3 EF-Tu.GTP.met1-tRNA + 15 EF-Tu.GTP.phe1-tRNA + 3 EF-Tu.GTP.pro2-tRNA + 9 EF-Tu.GTP.serV-tRNA + 3 EF-Tu.GTP.thr1-tRNA + 12 EF-Tu.GTP.thr2-tRNA + 3 EF-Tu.GTP.trpT-tRNA + 6 EF-Tu.GTP.tyr1-tRNA + 12 EF-Tu.GTP.val1-tRNA + 3 EF-Tu.GTP.val2-tRNA + 27 EF-Tu.GTP.val3-tRNA + 1530 mg2 + rib_ini_b3186_3 → rib_70_elo1_b3186_3_cplx | several | - | - | -
tl_elo_b3186_3_rib2 | 303 H2O + rib_70_elo1_b3186_3_cplx → 303 EF-G.GDP + 303 EF-Tu.GDP + 18 ala1_tRNA + 24 arg1_tRNA + 3 asn1_tRNA + 9 asp1_tRNA + 3 fmet_tRNA + 12 gln1_tRNA + 6 gln2_tRNA + 27 glu1_tRNA + 36 gly1_tRNA + 606 H+ + 12 hisR_tRNA + 21 ile1_tRNA + 9 leu1_tRNA + 30 lys1_tRNA + 3 met1_tRNA + 1530 mg2 + 15 phe1_tRNA + 606 Phosphate + 3 pro2_tRNA + rib_70_elo2_b3186_3_cplx + 9 serV_tRNA + 3 thr1_tRNA + 12 thr2_tRNA + 3 trpT_tRNA + 6 tyr1_tRNA + 12 val1_tRNA + 3 val2_tRNA + 27 val3_tRNA | several | - | - | -
tl_elo_b3186_6_rib1 | 612 EF-G.GTP + 36 EF-Tu.GTP.ala1-tRNA + 6 EF-Tu.GTP.ala2-tRNA + 48 EF-Tu.GTP.arg1-tRNA + 6 EF-Tu.GTP.asn1-tRNA + 18 EF-Tu.GTP.asp1-tRNA + 24 EF-Tu.GTP.gln1-tRNA + 12 EF-Tu.GTP.gln2-tRNA + 54 EF-Tu.GTP.glu1-tRNA + 72 EF-Tu.GTP.gly1-tRNA + 24 EF-Tu.GTP.hisR-tRNA + 42 EF-Tu.GTP.ile1-tRNA + 18 EF-Tu.GTP.leu1-tRNA + 60 EF-Tu.GTP.lys1-tRNA + 6 EF-Tu.GTP.met1-tRNA + 30 EF-Tu.GTP.phe1-tRNA + 6 EF-Tu.GTP.pro2-tRNA + 18 EF-Tu.GTP.serV-tRNA + 6 EF-Tu.GTP.thr1-tRNA + 24 EF-Tu.GTP.thr2-tRNA + 6 EF-Tu.GTP.trpT-tRNA + 12 EF-Tu.GTP.tyr1-tRNA + 24 EF-Tu.GTP.val1-tRNA + 6 EF-Tu.GTP.val2-tRNA + 54 EF-Tu.GTP.val3-tRNA + 3060 mg2 + rib_ini_b3186_6 → rib_70_elo1_b3186_6_cplx | several | - | - | -
tl_elo_b3186_6_rib2 | 606 H2O + rib_70_elo1_b3186_6_cplx → 606 EF-G.GDP + 606 EF-Tu.GDP + 36 ala1_tRNA + 48 arg1_tRNA + 6 asn1_tRNA + 18 asp1_tRNA + 6 fmet_tRNA + 24 gln1_tRNA + 12 gln2_tRNA + 54 glu1_tRNA + 72 gly1_tRNA + 1212 H+ + 24 hisR_tRNA + 42 ile1_tRNA + 18 leu1_tRNA + 60 lys1_tRNA + 6 met1_tRNA + 3060 mg2 + 30 phe1_tRNA + 1212 Phosphate + 6 pro2_tRNA + rib_70_elo2_b3186_6_cplx + 18 serV_tRNA + 6 thr1_tRNA + 24 thr2_tRNA + 6 trpT_tRNA + 12 tyr1_tRNA + 24 val1_tRNA + 6 val2_tRNA + 54 val3_tRNA | several | - | - | -
tl_elo_b3201_14_rib1 | 3360 EF-G.GTP + 196 EF-Tu.GTP.ala1-tRNA + 84 EF-Tu.GTP.ala2-tRNA + 294 EF-Tu.GTP.arg1-tRNA + 14 EF-Tu.GTP.argU-tRNA + 112 EF-Tu.GTP.asn1-tRNA + 252 EF-Tu.GTP.asp1-tRNA + 14 EF-Tu.GTP.cysT-tRNA + 42 EF-Tu.GTP.gln1-tRNA + 42 EF-Tu.GTP.gln2-tRNA + 252 EF-Tu.GTP.glu1-tRNA + 168 EF-Tu.GTP.gly1-tRNA + 98 EF-Tu.GTP.glyU-tRNA + 112 EF-Tu.GTP.hisR-tRNA + 294 EF-Tu.GTP.ile1-tRNA + 238 EF-Tu.GTP.leu1-tRNA + 28 EF-Tu.GTP.leu2-tRNA + 84 EF-Tu.GTP.leuU-tRNA + 28 EF-Tu.GTP.leuZ-tRNA + 98 EF-Tu.GTP.lys1-tRNA + 56 EF-Tu.GTP.met1-tRNA + 84 EF-Tu.GTP.phe1-tRNA + 56 EF-Tu.GTP.pro1-tRNA + 28 EF-Tu.GTP.pro2-tRNA + 28 EF-Tu.GTP.proM-tRNA + 42 EF-Tu.GTP.ser1-tRNA + 14 EF-Tu.GTP.ser2-tRNA + 14 EF-Tu.GTP.ser3-tRNA + 14 EF-Tu.GTP.serT-tRNA + 84 EF-Tu.GTP.serV-tRNA + 42 EF-Tu.GTP.thr1-tRNA + 42 EF-Tu.GTP.thr2-tRNA + 14 EF-Tu.GTP.thr3-tRNA + 42 EF-Tu.GTP.thrU-tRNA + 84 EF-Tu.GTP.tyr1-tRNA + 126 EF-Tu.GTP.val1-tRNA + 56 EF-Tu.GTP.val2-tRNA + 84 EF-Tu.GTP.val3-tRNA + 16800 mg2 + rib_ini_b3201_14 → rib_70_elo1_b3201_14_cplx | several | - | - | -
tl_elo_b3201_14_rib2 | 3346 H2O + rib_70_elo1_b3201_14_cplx → 3346 EF-G.GDP + 3346 EF-Tu.GDP + 196 ala1_tRNA + 84 ala2_tRNA + 294 arg1_tRNA + 14 argU_tRNA + 112 asn1_tRNA + 252 asp1_tRNA + 14 cysT_tRNA + 14 fmet_tRNA + 42 gln1_tRNA + 42 gln2_tRNA + 252 glu1_tRNA + 168 gly1_tRNA + 98 glyU_tRNA + 6692 H+ + 112 hisR_tRNA + 294 ile1_tRNA + 238 leu1_tRNA + 28 leu2_tRNA + 70 leuU_tRNA + 28 leuZ_tRNA + 98 lys1_tRNA + 56 met1_tRNA + 16800 mg2 + 84 phe1_tRNA + 6692 Phosphate + 56 pro1_tRNA + 28 pro2_tRNA + 28 proM_tRNA + rib_70_elo2_b3201_14_cplx + 42 ser1_tRNA + 14 ser2_tRNA + 14 ser3_tRNA + 14 serT_tRNA + 84 serV_tRNA + 42 thr1_tRNA + 42 thr2_tRNA + 14 thr3_tRNA + 42 thrU_tRNA + 84 tyr1_tRNA + 126 val1_tRNA + 56 val2_tRNA + 84 val3_tRNA | several | - | - | -
tl_elo_b3201_1_rib1 | 240 EF-G.GTP + 14 EF-Tu.GTP.ala1-tRNA + 6 EF-Tu.GTP.ala2-tRNA + 21 EF-Tu.GTP.arg1-tRNA + EF-Tu.GTP.argU-tRNA + 8 EF-Tu.GTP.asn1-tRNA + 18 EF-Tu.GTP.asp1-tRNA + EF-Tu.GTP.cysT-tRNA + 3 EF-Tu.GTP.gln1-tRNA + 3 EF-Tu.GTP.gln2-tRNA + 18 EF-Tu.GTP.glu1-tRNA + 12 EF-Tu.GTP.gly1-tRNA + 7 EF-Tu.GTP.glyU-tRNA + 8 EF-Tu.GTP.hisR-tRNA + 21 EF-Tu.GTP.ile1-tRNA + 17 EF-Tu.GTP.leu1-tRNA + 2 EF-Tu.GTP.leu2-tRNA + 6 EF-Tu.GTP.leuU-tRNA + 2 EF-Tu.GTP.leuZ-tRNA + 7 EF-Tu.GTP.lys1-tRNA + 4 EF-Tu.GTP.met1-tRNA + 6 EF-Tu.GTP.phe1-tRNA + 4 EF-Tu.GTP.pro1-tRNA + 2 EF-Tu.GTP.pro2-tRNA + 2 EF-Tu.GTP.proM-tRNA + 3 EF-Tu.GTP.ser1-tRNA + EF-Tu.GTP.ser2-tRNA + EF-Tu.GTP.ser3-tRNA + EF-Tu.GTP.serT-tRNA + 6 EF-Tu.GTP.serV-tRNA + 3 EF-Tu.GTP.thr1-tRNA + 3 EF-Tu.GTP.thr2-tRNA + EF-Tu.GTP.thr3-tRNA + 3 EF-Tu.GTP.thrU-tRNA + 6 EF-Tu.GTP.tyr1-tRNA + 9 EF-Tu.GTP.val1-tRNA + 4 EF-Tu.GTP.val2-tRNA + 6 EF-Tu.GTP.val3-tRNA + 1200 mg2 + rib_ini_b3201_1 → rib_70_elo1_b3201_1_cplx | several | - | - | -
tl_elo_b3201_1_rib2 | 239 H2O + rib_70_elo1_b3201_1_cplx → 239 EF-G.GDP + 239 EF-Tu.GDP + 14 ala1_tRNA + 6 ala2_tRNA + 21 arg1_tRNA + argU_tRNA + 8 asn1_tRNA + 18 asp1_tRNA + cysT_tRNA + fmet_tRNA + 3 gln1_tRNA + 3 gln2_tRNA + 18 glu1_tRNA + 12 gly1_tRNA + 7 glyU_tRNA + 478 H+ + 8 hisR_tRNA + 21 ile1_tRNA + 17 leu1_tRNA + 2 leu2_tRNA + 5 leuU_tRNA + 2 leuZ_tRNA + 7 lys1_tRNA + 4 met1_tRNA + 1200 mg2 + 6 phe1_tRNA + 478 Phosphate + 4 pro1_tRNA + 2 pro2_tRNA + 2 proM_tRNA + rib_70_elo2_b3201_1_cplx + 3 ser1_tRNA + ser2_tRNA + ser3_tRNA + serT_tRNA + 6 serV_tRNA + 3 thr1_tRNA + 3 thr2_tRNA + thr3_tRNA + 3 thrU_tRNA + 6 tyr1_tRNA + 9 val1_tRNA + 4 val2_tRNA + 6 val3_tRNA | several | - | - | -
tl_elo_b3201_7_rib1 | 1680 EF-G.GTP + 98 EF-Tu.GTP.ala1-tRNA + 42 EF-Tu.GTP.ala2-tRNA + 147 EF-Tu.GTP.arg1-tRNA + 7 EF-Tu.GTP.argU-tRNA + 56 EF-Tu.GTP.asn1-tRNA + 126 EF-Tu.GTP.asp1-tRNA + 7 EF-Tu.GTP.cysT-tRNA + 21 EF-Tu.GTP.gln1-tRNA + 21 EF-Tu.GTP.gln2-tRNA + 126 EF-Tu.GTP.glu1-tRNA + 84 EF-Tu.GTP.gly1-tRNA + 49 EF-Tu.GTP.glyU-tRNA + 56 EF-Tu.GTP.hisR-tRNA + 147 EF-Tu.GTP.ile1-tRNA + 119 EF-Tu.GTP.leu1-tRNA + 14 EF-Tu.GTP.leu2-tRNA + 42 EF-Tu.GTP.leuU-tRNA + 14 EF-Tu.GTP.leuZ-tRNA + 49 EF-Tu.GTP.lys1-tRNA + 28 EF-Tu.GTP.met1-tRNA + 42 EF-Tu.GTP.phe1-tRNA + 28 EF-Tu.GTP.pro1-tRNA + 14 EF-Tu.GTP.pro2-tRNA + 14 EF-Tu.GTP.proM-tRNA + 21 EF-Tu.GTP.ser1-tRNA + 7 EF-Tu.GTP.ser2-tRNA + 7 EF-Tu.GTP.ser3-tRNA + 7 EF-Tu.GTP.serT-tRNA + 42 EF-Tu.GTP.serV-tRNA + 21 EF-Tu.GTP.thr1-tRNA + 21 EF-Tu.GTP.thr2-tRNA + 7 EF-Tu.GTP.thr3-tRNA + 21 EF-Tu.GTP.thrU-tRNA + 42 EF-Tu.GTP.tyr1-tRNA + 63 EF-Tu.GTP.val1-tRNA + 28 EF-Tu.GTP.val2-tRNA + 42 EF-Tu.GTP.val3-tRNA + 8400 mg2 + rib_ini_b3201_7 → rib_70_elo1_b3201_7_cplx | several | - | - | -
tl_elo_b3201_7_rib2 | 1673 H2O + rib_70_elo1_b3201_7_cplx → 1673 EF-G.GDP + 1673 EF-Tu.GDP + 98 ala1_tRNA + 42 ala2_tRNA + 147 arg1_tRNA + 7 argU_tRNA + 56 asn1_tRNA + 126 asp1_tRNA + 7 cysT_tRNA + 7 fmet_tRNA + 21 gln1_tRNA + 21 gln2_tRNA + 126 glu1_tRNA + 84 gly1_tRNA + 49 glyU_tRNA + 3346 H+ + 56 hisR_tRNA + 147 ile1_tRNA + 119 leu1_tRNA + 14 leu2_tRNA + 35 leuU_tRNA + 14 leuZ_tRNA + 49 lys1_tRNA + 28 met1_tRNA + 8400 mg2 + 42 phe1_tRNA + 3346 Phosphate + 28 pro1_tRNA + 14 pro2_tRNA + 14 proM_tRNA + rib_70_elo2_b3201_7_cplx + 21 ser1_tRNA + 7 ser2_tRNA + 7 ser3_tRNA + 7 serT_tRNA + 42 serV_tRNA + 21 thr1_tRNA + 21 thr2_tRNA + 7 thr3_tRNA + 21 thrU_tRNA + 42 tyr1_tRNA + 63 val1_tRNA + 28 val2_tRNA + 42 val3_tRNA | several | - | - | -
tl_elo_b3202_14_rib1 | 6664 EF-G.GTP + 266 EF-Tu.GTP.ala1-tRNA + 168 EF-Tu.GTP.ala2-tRNA + 308 EF-Tu.GTP.arg1-tRNA + 14 EF-Tu.GTP.argU-tRNA + 14 EF-Tu.GTP.argW-tRNA + 28 EF-Tu.GTP.argX-tRNA + 196 EF-Tu.GTP.asn1-tRNA + 504 EF-Tu.GTP.asp1-tRNA + 42 EF-Tu.GTP.cysT-tRNA + 294 EF-Tu.GTP.gln1-tRNA + 238 EF-Tu.GTP.gln2-tRNA + 588 EF-Tu.GTP.glu1-tRNA + 238 EF-Tu.GTP.gly1-tRNA + 14 EF-Tu.GTP.glyU-tRNA + 126 EF-Tu.GTP.hisR-tRNA + 392 EF-Tu.GTP.ile1-tRNA + 28 EF-Tu.GTP.ile2-tRNA + 434 EF-Tu.GTP.leu1-tRNA + 98 EF-Tu.GTP.leu2-tRNA + 196 EF-Tu.GTP.leuU-tRNA + 28 EF-Tu.GTP.leuW-tRNA + 70 EF-Tu.GTP.leuZ-tRNA + 266 EF-Tu.GTP.lys1-tRNA + 126 EF-Tu.GTP.met1-tRNA + 140 EF-Tu.GTP.phe1-tRNA + 196 EF-Tu.GTP.pro1-tRNA + 14 EF-Tu.GTP.pro2-tRNA + 14 EF-Tu.GTP.proL-tRNA + 70 EF-Tu.GTP.proM-tRNA + 98 EF-Tu.GTP.ser1-tRNA + 56 EF-Tu.GTP.ser2-tRNA + 84 EF-Tu.GTP.ser3-tRNA + 14 EF-Tu.GTP.serT-tRNA + 252 EF-Tu.GTP.serV-tRNA + 168 EF-Tu.GTP.thr1-tRNA + 84 EF-Tu.GTP.thr2-tRNA + 182 EF-Tu.GTP.thr3-tRNA + 28 EF-Tu.GTP.thrU-tRNA + 70 EF-Tu.GTP.trpT-tRNA + 154 EF-Tu.GTP.tyr1-tRNA + 140 EF-Tu.GTP.val1-tRNA + 140 EF-Tu.GTP.val2-tRNA + 84 EF-Tu.GTP.val3-tRNA + 33320 mg2 + rib_ini_b3202_14 → rib_70_elo1_b3202_14_cplx | several | - | - | -
tl_elo_b3202_14_rib2 | 6650 H2O + rib_70_elo1_b3202_14_cplx → 6650 EF-G.GDP + 6650 EF-Tu.GDP + 266 ala1_tRNA + 168 ala2_tRNA + 308 arg1_tRNA + 14 argU_tRNA + 14 argW_tRNA + 28 argX_tRNA + 196 asn1_tRNA + 504 asp1_tRNA + 42 cysT_tRNA + 14 fmet_tRNA + 294 gln1_tRNA + 238 gln2_tRNA + 588 glu1_tRNA + 238 gly1_tRNA + 14 glyU_tRNA + 13300 H+ + 126 hisR_tRNA + 392 ile1_tRNA + 28 ile2_tRNA + 434 leu1_tRNA + 98 leu2_tRNA + 196 leuU_tRNA + 28 leuW_tRNA + 70 leuZ_tRNA + 266 lys1_tRNA + 126 met1_tRNA + 33320 mg2 + 140 phe1_tRNA + 13300 Phosphate + 196 pro1_tRNA + 14 pro2_tRNA + 14 proL_tRNA + 70 proM_tRNA + rib_70_elo2_b3202_14_cplx + 98 ser1_tRNA + 56 ser2_tRNA + 84 ser3_tRNA + 14 serT_tRNA + 252 serV_tRNA + 168 thr1_tRNA + 84 thr2_tRNA + 182 thr3_tRNA + 28 thrU_tRNA + 70 trpT_tRNA + 154 tyr1_tRNA + 140 val1_tRNA + 140 val2_tRNA + 70 val3_tRNA | several | - | - | -
tl_elo_b3202_1_rib1 | 476 EF-G.GTP + 19 EF-Tu.GTP.ala1-tRNA + 12 EF-Tu.GTP.ala2-tRNA + 22 EF-Tu.GTP.arg1-tRNA + EF-Tu.GTP.argU-tRNA + EF-Tu.GTP.argW-tRNA + 2 EF-Tu.GTP.argX-tRNA + 14 EF-Tu.GTP.asn1-tRNA + 36 EF-Tu.GTP.asp1-tRNA + 3 EF-Tu.GTP.cysT-tRNA + 21 EF-Tu.GTP.gln1-tRNA + 17 EF-Tu.GTP.gln2-tRNA + 42 EF-Tu.GTP.glu1-tRNA + 17 EF-Tu.GTP.gly1-tRNA + EF-Tu.GTP.glyU-tRNA + 9 EF-Tu.GTP.hisR-tRNA + 28 EF-Tu.GTP.ile1-tRNA + 2 EF-Tu.GTP.ile2-tRNA + 31 EF-Tu.GTP.leu1-tRNA + 7 EF-Tu.GTP.leu2-tRNA + 14 EF-Tu.GTP.leuU-tRNA + 2 EF-Tu.GTP.leuW-tRNA + 5 EF-Tu.GTP.leuZ-tRNA + 19 EF-Tu.GTP.lys1-tRNA + 9 EF-Tu.GTP.met1-tRNA + 10 EF-Tu.GTP.phe1-tRNA + 14 EF-Tu.GTP.pro1-tRNA + EF-Tu.GTP.pro2-tRNA + EF-Tu.GTP.proL-tRNA + 5 EF-Tu.GTP.proM-tRNA + 7 EF-Tu.GTP.ser1-tRNA + 4 EF-Tu.GTP.ser2-tRNA + 6 EF-Tu.GTP.ser3-tRNA + EF-Tu.GTP.serT-tRNA + 18 EF-Tu.GTP.serV-tRNA + 12 EF-Tu.GTP.thr1-tRNA + 6 EF-Tu.GTP.thr2-tRNA + 13 EF-Tu.GTP.thr3-tRNA + 2 EF-Tu.GTP.thrU-tRNA + 5 EF-Tu.GTP.trpT-tRNA + 11 EF-Tu.GTP.tyr1-tRNA + 10 EF-Tu.GTP.val1-tRNA + 10 EF-Tu.GTP.val2-tRNA + 6 EF-Tu.GTP.val3-tRNA + 2380 mg2 + rib_ini_b3202_1 → rib_70_elo1_b3202_1_cplx | several | - | - | -
tl_elo_b3202_1_rib2 | 475 H2O + rib_70_elo1_b3202_1_cplx → 475 EF-G.GDP + 475 EF-Tu.GDP + 19 ala1_tRNA + 12 ala2_tRNA + 22 arg1_tRNA + argU_tRNA + argW_tRNA + 2 argX_tRNA + 14 asn1_tRNA + 36 asp1_tRNA + 3 cysT_tRNA + fmet_tRNA + 21 gln1_tRNA + 17 gln2_tRNA + 42 glu1_tRNA + 17 gly1_tRNA + glyU_tRNA + 950 H+ + 9 hisR_tRNA + 28 ile1_tRNA + 2 ile2_tRNA + 31 leu1_tRNA + 7 leu2_tRNA + 14 leuU_tRNA + 2 leuW_tRNA + 5 leuZ_tRNA + 19 lys1_tRNA + 9 met1_tRNA + 2380 mg2 + 10 phe1_tRNA + 950 Phosphate + 14 pro1_tRNA + pro2_tRNA + proL_tRNA + 5 proM_tRNA + rib_70_elo2_b3202_1_cplx + 7 ser1_tRNA + 4 ser2_tRNA + 6 ser3_tRNA + serT_tRNA + 18 serV_tRNA + 12 thr1_tRNA + 6 thr2_tRNA + 13 thr3_tRNA + 2 thrU_tRNA + 5 trpT_tRNA + 11 tyr1_tRNA + 10 val1_tRNA + 10 val2_tRNA + 5 val3_tRNA | several | - | - | -
tl_elo_b3202_28_rib1 | 13328 EF-G.GTP + 532 EF-Tu.GTP.ala1-tRNA + 336 EF-Tu.GTP.ala2-tRNA + 616 EF-Tu.GTP.arg1-tRNA + 28 EF-Tu.GTP.argU-tRNA + 28 EF-Tu.GTP.argW-tRNA + 56 EF-Tu.GTP.argX-tRNA + 392 EF-Tu.GTP.asn1-tRNA + 1008 EF-Tu.GTP.asp1-tRNA + 84 EF-Tu.GTP.cysT-tRNA + 588 EF-Tu.GTP.gln1-tRNA + 476 EF-Tu.GTP.gln2-tRNA + 1176 EF-Tu.GTP.glu1-tRNA + 476 EF-Tu.GTP.gly1-tRNA + 28 EF-Tu.GTP.glyU-tRNA + 252 EF-Tu.GTP.hisR-tRNA + 784 EF-Tu.GTP.ile1-tRNA + 56 EF-Tu.GTP.ile2-tRNA + 868 EF-Tu.GTP.leu1-tRNA + 196 EF-Tu.GTP.leu2-tRNA + 392 EF-Tu.GTP.leuU-tRNA + 56 EF-Tu.GTP.leuW-tRNA + 140 EF-Tu.GTP.leuZ-tRNA + 532 EF-Tu.GTP.lys1-tRNA + 252 EF-Tu.GTP.met1-tRNA + 280 EF-Tu.GTP.phe1-tRNA + 392 EF-Tu.GTP.pro1-tRNA + 28 EF-Tu.GTP.pro2-tRNA + 28 EF-Tu.GTP.proL-tRNA + 140 EF-Tu.GTP.proM-tRNA + 196 EF-Tu.GTP.ser1-tRNA + 112 EF-Tu.GTP.ser2-tRNA + 168 EF-Tu.GTP.ser3-tRNA + 28 EF-Tu.GTP.serT-tRNA + 504 EF-Tu.GTP.serV-tRNA + 336 EF-Tu.GTP.thr1-tRNA + 168 EF-Tu.GTP.thr2-tRNA + 364 EF-Tu.GTP.thr3-tRNA + 56 EF-Tu.GTP.thrU-tRNA + 140 EF-Tu.GTP.trpT-tRNA + 308 EF-Tu.GTP.tyr1-tRNA + 280 EF-Tu.GTP.val1-tRNA + 280 EF-Tu.GTP.val2-tRNA + 168 EF-Tu.GTP.val3-tRNA + 66640 mg2 + rib_ini_b3202_28 → rib_70_elo1_b3202_28_cplx | several | - | - | -
tl_elo_b3202_28_rib2 | 13300 H2O + rib_70_elo1_b3202_28_cplx → 13300 EF-G.GDP + 13300 EF-Tu.GDP + 532 ala1_tRNA + 336 ala2_tRNA + 616 arg1_tRNA + 28 argU_tRNA + 28 argW_tRNA + 56 argX_tRNA + 392 asn1_tRNA + 1008 asp1_tRNA + 84 cysT_tRNA + 28 fmet_tRNA + 588 gln1_tRNA + 476 gln2_tRNA + 1176 glu1_tRNA + 476 gly1_tRNA + 28 glyU_tRNA + 26600 H+ + 252 hisR_tRNA + 784 ile1_tRNA + 56 ile2_tRNA + 868 leu1_tRNA + 196 leu2_tRNA + 392 leuU_tRNA + 56 leuW_tRNA + 140 leuZ_tRNA + 532 lys1_tRNA + 252 met1_tRNA + 66640 mg2 + 280 phe1_tRNA + 26600 Phosphate + 392 pro1_tRNA + 28 pro2_tRNA + 28 proL_tRNA + 140 proM_tRNA + rib_70_elo2_b3202_28_cplx + 196 ser1_tRNA + 112 ser2_tRNA + 168 ser3_tRNA + 28 serT_tRNA + 504 serV_tRNA + 336 thr1_tRNA + 168 thr2_tRNA + 364 thr3_tRNA + 56 thrU_tRNA + 140 trpT_tRNA + 308 tyr1_tRNA + 280 val1_tRNA + 280 val2_tRNA + 140 val3_tRNA | several | - | - | -
tl_elo_b3203_1_rib1 | 94 EF-G.GTP + 5 EF-Tu.GTP.ala1-tRNA + 4 EF-Tu.GTP.ala2-tRNA + 3 EF-Tu.GTP.arg1-tRNA + 5 EF-Tu.GTP.asn1-tRNA + 6 EF-Tu.GTP.asp1-tRNA + 4 EF-Tu.GTP.gln1-tRNA + 2 EF-Tu.GTP.gln2-tRNA + 7 EF-Tu.GTP.glu1-tRNA + 4 EF-Tu.GTP.gly1-tRNA + EF-Tu.GTP.glyT-tRNA + 5 EF-Tu.GTP.hisR-tRNA + 6 EF-Tu.GTP.ile1-tRNA + 5 EF-Tu.GTP.leu1-tRNA + EF-Tu.GTP.leu2-tRNA + 2 EF-Tu.GTP.leuU-tRNA + EF-Tu.GTP.leuZ-tRNA + 9 EF-Tu.GTP.lys1-tRNA + EF-Tu.GTP.met1-tRNA + 3 EF-Tu.GTP.phe1-tRNA + EF-Tu.GTP.serT-tRNA + EF-Tu.GTP.serV-tRNA + 5 EF-Tu.GTP.thr1-tRNA + 2 EF-Tu.GTP.thrU-tRNA + 3 EF-Tu.GTP.tyr1-tRNA + 2 EF-Tu.GTP.val1-tRNA + 3 EF-Tu.GTP.val2-tRNA + 3 EF-Tu.GTP.val3-tRNA + 470 mg2 + rib_ini_b3203_1 → rib_70_elo1_b3203_1_cplx | several | - | - | -
tl_elo_b3203_1_rib2 | 93 H2O + rib_70_elo1_b3203_1_cplx → 93 EF-G.GDP + 93 EF-Tu.GDP + 5 ala1_tRNA + 4 ala2_tRNA + 3 arg1_tRNA + 5 asn1_tRNA + 6 asp1_tRNA + fmet_tRNA + 4 gln1_tRNA + 2 gln2_tRNA + 7 glu1_tRNA + 4 gly1_tRNA + glyT_tRNA + 186 H+ + 4 hisR_tRNA + 6 ile1_tRNA + 5 leu1_tRNA + leu2_tRNA + 2 leuU_tRNA + leuZ_tRNA + 9 lys1_tRNA + met1_tRNA + 470 mg2 + 3 phe1_tRNA + 186 Phosphate + rib_70_elo2_b3203_1_cplx + serT_tRNA + serV_tRNA + 5 thr1_tRNA + 2 thrU_tRNA + 3 tyr1_tRNA + 2 val1_tRNA + 3 val2_tRNA + 3 val3_tRNA | several | - | - | -
tl_elo_b3203_2_rib1 | 188 EF-G.GTP + 10 EF-Tu.GTP.ala1-tRNA + 8 EF-Tu.GTP.ala2-tRNA + 6 EF-Tu.GTP.arg1-tRNA + 10 EF-Tu.GTP.asn1-tRNA + 12 EF-Tu.GTP.asp1-tRNA + 8 EF-Tu.GTP.gln1-tRNA + 4 EF-Tu.GTP.gln2-tRNA + 14 EF-Tu.GTP.glu1-tRNA + 8 EF-Tu.GTP.gly1-tRNA + 2 EF-Tu.GTP.glyT-tRNA + 10 EF-Tu.GTP.hisR-tRNA + 12 EF-Tu.GTP.ile1-tRNA + 10 EF-Tu.GTP.leu1-tRNA + 2 EF-Tu.GTP.leu2-tRNA + 4 EF-Tu.GTP.leuU-tRNA + 2 EF-Tu.GTP.leuZ-tRNA + 18 EF-Tu.GTP.lys1-tRNA + 2 EF-Tu.GTP.met1-tRNA + 6 EF-Tu.GTP.phe1-tRNA + 2 EF-Tu.GTP.serT-tRNA + 2 EF-Tu.GTP.serV-tRNA + 10 EF-Tu.GTP.thr1-tRNA + 4 EF-Tu.GTP.thrU-tRNA + 6 EF-Tu.GTP.tyr1-tRNA + 4 EF-Tu.GTP.val1-tRNA + 6 EF-Tu.GTP.val2-tRNA + 6 EF-Tu.GTP.val3-tRNA + 940 mg2 + rib_ini_b3203_2 → rib_70_elo1_b3203_2_cplx | several | - | - | -
tl_elo_b3203_2_rib2 | 186 H2O + rib_70_elo1_b3203_2_cplx → 186 EF-G.GDP + 186 EF-Tu.GDP + 10 ala1_tRNA + 8 ala2_tRNA + 6 arg1_tRNA + 10 asn1_tRNA + 12 asp1_tRNA + 2 fmet_tRNA + 8 gln1_tRNA + 4 gln2_tRNA + 14 glu1_tRNA + 8 gly1_tRNA + 2 glyT_tRNA + 372 H+ + 8 hisR_tRNA + 12 ile1_tRNA + 10 leu1_tRNA + 2 leu2_tRNA + 4 leuU_tRNA + 2 leuZ_tRNA + 18 lys1_tRNA + 2 met1_tRNA + 940 mg2 + 6 phe1_tRNA + 372 Phosphate + rib_70_elo2_b3203_2_cplx + 2 serT_tRNA + 2 serV_tRNA + 10 thr1_tRNA + 4 thrU_tRNA + 6 tyr1_tRNA + 4 val1_tRNA + 6 val2_tRNA + 6 val3_tRNA | several | - | - | -
tl_elo_b3203_5_rib1 | 470 EF-G.GTP + 25 EF-Tu.GTP.ala1-tRNA + 20 EF-Tu.GTP.ala2-tRNA + 15 EF-Tu.GTP.arg1-tRNA + 25 EF-Tu.GTP.asn1-tRNA + 30 EF-Tu.GTP.asp1-tRNA + 20 EF-Tu.GTP.gln1-tRNA + 10 EF-Tu.GTP.gln2-tRNA + 35 EF-Tu.GTP.glu1-tRNA + 20 EF-Tu.GTP.gly1-tRNA + 5 EF-Tu.GTP.glyT-tRNA + 25 EF-Tu.GTP.hisR-tRNA + 30 EF-Tu.GTP.ile1-tRNA + 25 EF-Tu.GTP.leu1-tRNA + 5 EF-Tu.GTP.leu2-tRNA + 10 EF-Tu.GTP.leuU-tRNA + 5 EF-Tu.GTP.leuZ-tRNA + 45 EF-Tu.GTP.lys1-tRNA + 5 EF-Tu.GTP.met1-tRNA + 15 EF-Tu.GTP.phe1-tRNA + 5 EF-Tu.GTP.serT-tRNA + 5 EF-Tu.GTP.serV-tRNA + 25 EF-Tu.GTP.thr1-tRNA + 10 EF-Tu.GTP.thrU-tRNA + 15 EF-Tu.GTP.tyr1-tRNA + 10 EF-Tu.GTP.val1-tRNA + 15 EF-Tu.GTP.val2-tRNA + 15 EF-Tu.GTP.val3-tRNA + 2350 mg2 + rib_ini_b3203_5 → rib_70_elo1_b3203_5_cplx | several | - | - | -
tl_elo_b3203_5_rib2 | 465 H2O + rib_70_elo1_b3203_5_cplx → 465 EF-G.GDP + 465 EF-Tu.GDP + 25 ala1_tRNA + 20 ala2_tRNA + 15 arg1_tRNA + 25 asn1_tRNA + 30 asp1_tRNA + 5 fmet_tRNA + 20 gln1_tRNA + 10 gln2_tRNA + 35 glu1_tRNA + 20 gly1_tRNA + 5 glyT_tRNA + 930 H+ + 20 hisR_tRNA + 30 ile1_tRNA + 25 leu1_tRNA + 5 leu2_tRNA + 10 leuU_tRNA + 5 leuZ_tRNA + 45 lys1_tRNA + 5 met1_tRNA + 2350 mg2 + 15 phe1_tRNA + 930 Phosphate + rib_70_elo2_b3203_5_cplx + 5 serT_tRNA + 5 serV_tRNA + 25 thr1_tRNA + 10 thrU_tRNA + 15 tyr1_tRNA + 10 val1_tRNA + 15 val2_tRNA + 15 val3_tRNA | several | - | - | -
tl_elo_b3204_1_rib1 | 162 EF-G.GTP + 9 EF-Tu.GTP.ala1-tRNA + 6 EF-Tu.GTP.ala2-tRNA + 8 EF-Tu.GTP.arg1-tRNA + EF-Tu.GTP.argW-tRNA + EF-Tu.GTP.argX-tRNA + 5 EF-Tu.GTP.asn1-tRNA + 10 EF-Tu.GTP.asp1-tRNA + 3 EF-Tu.GTP.cysT-tRNA + 5 EF-Tu.GTP.gln1-tRNA + 4 EF-Tu.GTP.gln2-tRNA + 12 EF-Tu.GTP.glu1-tRNA + 7 EF-Tu.GTP.gly1-tRNA + 4 EF-Tu.GTP.hisR-tRNA + 10 EF-Tu.GTP.ile1-tRNA + EF-Tu.GTP.ile2-tRNA + 13 EF-Tu.GTP.leu1-tRNA + 5 EF-Tu.GTP.leuU-tRNA + EF-Tu.GTP.leuW-tRNA + 2 EF-Tu.GTP.leuZ-tRNA + 8 EF-Tu.GTP.lys1-tRNA + EF-Tu.GTP.met1-tRNA + 4 EF-Tu.GTP.phe1-tRNA + 5 EF-Tu.GTP.pro1-tRNA + 2 EF-Tu.GTP.pro2-tRNA + EF-Tu.GTP.ser3-tRNA + 8 EF-Tu.GTP.serV-tRNA + 3 EF-Tu.GTP.thr1-tRNA + 5 EF-Tu.GTP.thr2-tRNA + 5 EF-Tu.GTP.thr3-tRNA + 2 EF-Tu.GTP.thrU-tRNA + EF-Tu.GTP.tyr1-tRNA + 4 EF-Tu.GTP.val1-tRNA + EF-Tu.GTP.val2-tRNA + 5 EF-Tu.GTP.val3-tRNA + 810 mg2 + rib_ini_b3204_1 → rib_70_elo1_b3204_1_cplx | several | - | - | -
tl_elo_b3204_1_rib2 | 161 H2O + rib_70_elo1_b3204_1_cplx → 161 EF-G.GDP + 161 EF-Tu.GDP + 8 ala1_tRNA + 6 ala2_tRNA + 8 arg1_tRNA + argW_tRNA + argX_tRNA + 5 asn1_tRNA + 10 asp1_tRNA + 3 cysT_tRNA + fmet_tRNA + 5 gln1_tRNA + 4 gln2_tRNA + 12 glu1_tRNA + 7 gly1_tRNA + 322 H+ + 4 hisR_tRNA + 10 ile1_tRNA + ile2_tRNA + 13 leu1_tRNA + 5 leuU_tRNA + leuW_tRNA + 2 leuZ_tRNA + 8 lys1_tRNA + met1_tRNA + 810 mg2 + 4 phe1_tRNA + 322 Phosphate + 5 pro1_tRNA + 2 pro2_tRNA + rib_70_elo2_b3204_1_cplx + ser3_tRNA + 8 serV_tRNA + 3 thr1_tRNA + 5 thr2_tRNA + 5 thr3_tRNA + 2 thrU_tRNA + tyr1_tRNA + 4 val1_tRNA + val2_tRNA + 5 val3_tRNA | several | - | - | -
tl_elo_b3204_4_rib1 | 648 EF-G.GTP + 36 EF-Tu.GTP.ala1-tRNA + 24 EF-Tu.GTP.ala2-tRNA + 32 EF-Tu.GTP.arg1-tRNA + 4 EF-Tu.GTP.argW-tRNA + 4 EF-Tu.GTP.argX-tRNA + 20 EF-Tu.GTP.asn1-tRNA + 40 EF-Tu.GTP.asp1-tRNA + 12 EF-Tu.GTP.cysT-tRNA + 20 EF-Tu.GTP.gln1-tRNA + 16 EF-Tu.GTP.gln2-tRNA + 48 EF-Tu.GTP.glu1-tRNA + 28 EF-Tu.GTP.gly1-tRNA + 16 EF-Tu.GTP.hisR-tRNA + 40 EF-Tu.GTP.ile1-tRNA + 4 EF-Tu.GTP.ile2-tRNA + 52 EF-Tu.GTP.leu1-tRNA + 20 EF-Tu.GTP.leuU-tRNA + 4 EF-Tu.GTP.leuW-tRNA + 8 EF-Tu.GTP.leuZ-tRNA + 32 EF-Tu.GTP.lys1-tRNA + 4 EF-Tu.GTP.met1-tRNA + 16 EF-Tu.GTP.phe1-tRNA + 20 EF-Tu.GTP.pro1-tRNA + 8 EF-Tu.GTP.pro2-tRNA + 4 EF-Tu.GTP.ser3-tRNA + 32 EF-Tu.GTP.serV-tRNA + 12 EF-Tu.GTP.thr1-tRNA + 20 EF-Tu.GTP.thr2-tRNA + 20 EF-Tu.GTP.thr3-tRNA + 8 EF-Tu.GTP.thrU-tRNA + 4 EF-Tu.GTP.tyr1-tRNA + 16 EF-Tu.GTP.val1-tRNA + 4 EF-Tu.GTP.val2-tRNA + 20 EF-Tu.GTP.val3-tRNA + 3240 mg2 + rib_ini_b3204_4 → rib_70_elo1_b3204_4_cplx | several | - | - | -
tl_elo_b3204_4_rib2 | 644 H2O + rib_70_elo1_b3204_4_cplx → 644 EF-G.GDP + 644 EF-Tu.GDP + 32 ala1_tRNA + 24 ala2_tRNA + 32 arg1_tRNA + 4 argW_tRNA + 4 argX_tRNA + 20 asn1_tRNA + 40 asp1_tRNA + 12 cysT_tRNA + 4 fmet_tRNA + 20 gln1_tRNA + 16 gln2_tRNA + 48 glu1_tRNA + 28 gly1_tRNA + 1288 H+ + 16 hisR_tRNA + 40 ile1_tRNA + 4 ile2_tRNA + 52 leu1_tRNA + 20 leuU_tRNA + 4 leuW_tRNA + 8 leuZ_tRNA + 32 lys1_tRNA + 4 met1_tRNA + 3240 mg2 + 16 phe1_tRNA + 1288 Phosphate + 20 pro1_tRNA + 8 pro2_tRNA + rib_70_elo2_b3204_4_cplx + 4 ser3_tRNA + 32 serV_tRNA + 12 thr1_tRNA + 20 thr2_tRNA + 20 thr3_tRNA + 8 thrU_tRNA + 4 tyr1_tRNA + 16 val1_tRNA + 4 val2_tRNA + 20 val3_tRNA | several | - | - | -
tl_elo_b3204_9_rib1 | 1458 EF-G.GTP + 81 EF-Tu.GTP.ala1-tRNA + 54 EF-Tu.GTP.ala2-tRNA + 72 EF-Tu.GTP.arg1-tRNA + 9 EF-Tu.GTP.argW-tRNA + 9 EF-Tu.GTP.argX-tRNA + 45 EF-Tu.GTP.asn1-tRNA + 90 EF-Tu.GTP.asp1-tRNA + 27 EF-Tu.GTP.cysT-tRNA + 45 EF-Tu.GTP.gln1-tRNA + 36 EF-Tu.GTP.gln2-tRNA + 108 EF-Tu.GTP.glu1-tRNA + 63 EF-Tu.GTP.gly1-tRNA + 36 EF-Tu.GTP.hisR-tRNA + 90 EF-Tu.GTP.ile1-tRNA + 9 EF-Tu.GTP.ile2-tRNA + 117 EF-Tu.GTP.leu1-tRNA + 45 EF-Tu.GTP.leuU-tRNA + 9 EF-Tu.GTP.leuW-tRNA + 18 EF-Tu.GTP.leuZ-tRNA + 72 EF-Tu.GTP.lys1-tRNA + 9 EF-Tu.GTP.met1-tRNA + 36 EF-Tu.GTP.phe1-tRNA + 45 EF-Tu.GTP.pro1-tRNA + 18 EF-Tu.GTP.pro2-tRNA + 9 EF-Tu.GTP.ser3-tRNA + 72 EF-Tu.GTP.serV-tRNA + 27 EF-Tu.GTP.thr1-tRNA + 45 EF-Tu.GTP.thr2-tRNA + 45 EF-Tu.GTP.thr3-tRNA + 18 EF-Tu.GTP.thrU-tRNA + 9 EF-Tu.GTP.tyr1-tRNA + 36 EF-Tu.GTP.val1-tRNA + 9 EF-Tu.GTP.val2-tRNA + 45 EF-Tu.GTP.val3-tRNA + 7290 mg2 + rib_ini_b3204_9 → rib_70_elo1_b3204_9_cplx | several | - | - | -
tl_elo_b3204_9_rib2 | 1449 H2O + rib_70_elo1_b3204_9_cplx → 1449 EF-G.GDP + 1449 EF-Tu.GDP + 72 ala1_tRNA + 54 ala2_tRNA + 72 arg1_tRNA + 9 argW_tRNA + 9 argX_tRNA + 45 asn1_tRNA + 90 asp1_tRNA + 27 cysT_tRNA + 9 fmet_tRNA + 45 gln1_tRNA + 36 gln2_tRNA + 108 glu1_tRNA + 63 gly1_tRNA + 2898 H+ + 36 hisR_tRNA + 90 ile1_tRNA + 9 ile2_tRNA + 117 leu1_tRNA + 45 leuU_tRNA + 9 leuW_tRNA + 18 leuZ_tRNA + 72 lys1_tRNA + 9 met1_tRNA + 7290 mg2 + 36 phe1_tRNA + 2898 Phosphate + 45 pro1_tRNA + 18 pro2_tRNA + rib_70_elo2_b3204_9_cplx + 9 ser3_tRNA + 72 serV_tRNA + 27 thr1_tRNA + 45 thr2_tRNA + 45 thr3_tRNA + 18 thrU_tRNA + 9 tyr1_tRNA + 36 val1_tRNA + 9 val2_tRNA + 45 val3_tRNA | several | - | - | -
tl_elo_b3205_16_rib1 | 4528 EF-G.GTP + 176 EF-Tu.GTP.ala1-tRNA + 112 EF-Tu.GTP.ala2-tRNA + 432 EF-Tu.GTP.arg1-tRNA + 160 EF-Tu.GTP.asn1-tRNA + 320 EF-Tu.GTP.asp1-tRNA + 32 EF-Tu.GTP.cysT-tRNA + 48 EF-Tu.GTP.gln1-tRNA + 32 EF-Tu.GTP.gln2-tRNA + 304 EF-Tu.GTP.glu1-tRNA + 160 EF-Tu.GTP.gly1-tRNA + 16 EF-Tu.GTP.glyT-tRNA + 16 EF-Tu.GTP.glyU-tRNA + 128 EF-Tu.GTP.hisR-tRNA + 176 EF-Tu.GTP.ile1-tRNA + 16 EF-Tu.GTP.ile2-tRNA + 368 EF-Tu.GTP.leu1-tRNA + 64 EF-Tu.GTP.leu2-tRNA + 96 EF-Tu.GTP.leuU-tRNA + 16 EF-Tu.GTP.leuW-tRNA + 48 EF-Tu.GTP.leuZ-tRNA + 176 EF-Tu.GTP.lys1-tRNA + 144 EF-Tu.GTP.met1-tRNA + 192 EF-Tu.GTP.phe1-tRNA + 96 EF-Tu.GTP.pro1-tRNA + 80 EF-Tu.GTP.pro2-tRNA + 32 EF-Tu.GTP.proL-tRNA + 48 EF-Tu.GTP.proM-tRNA + 32 EF-Tu.GTP.ser1-tRNA + 48 EF-Tu.GTP.ser2-tRNA + 64 EF-Tu.GTP.ser3-tRNA + 96 EF-Tu.GTP.serT-tRNA + 144 EF-Tu.GTP.serV-tRNA + 112 EF-Tu.GTP.thr1-tRNA + 64 EF-Tu.GTP.thr3-tRNA + 32 EF-Tu.GTP.thrU-tRNA + 32 EF-Tu.GTP.trpT-tRNA + 128 EF-Tu.GTP.tyr1-tRNA + 112 EF-Tu.GTP.val1-tRNA + 144 EF-Tu.GTP.val2-tRNA + 32 EF-Tu.GTP.val3-tRNA + 22640 mg2 + rib_ini_b3205_16 → rib_70_elo1_b3205_16_cplx | several | - | - | -
tl_elo_b3205_16_rib2 | 4512 H2O + rib_70_elo1_b3205_16_cplx → 4512 EF-G.GDP + 4512 EF-Tu.GDP + 176 ala1_tRNA + 112 ala2_tRNA + 432 arg1_tRNA + 160 asn1_tRNA + 320 asp1_tRNA + 32 cysT_tRNA + 16 fmet_tRNA + 48 gln1_tRNA + 32 gln2_tRNA + 304 glu1_tRNA + 160 gly1_tRNA + 16 glyT_tRNA + 16 glyU_tRNA + 9024 H+ + 128 hisR_tRNA + 176 ile1_tRNA + 16 ile2_tRNA + 368 leu1_tRNA + 64 leu2_tRNA + 96 leuU_tRNA + 16 leuW_tRNA + 48 leuZ_tRNA + 176 lys1_tRNA + 144 met1_tRNA + 22640 mg2 + 192 phe1_tRNA + 9024 Phosphate + 96 pro1_tRNA + 80 pro2_tRNA + 32 proL_tRNA + 32 proM_tRNA + rib_70_elo2_b3205_16_cplx + 32 ser1_tRNA + 48 ser2_tRNA + 64 ser3_tRNA + 96 serT_tRNA + 144 serV_tRNA + 112 thr1_tRNA + 64 thr3_tRNA + 32 thrU_tRNA + 32 trpT_tRNA + 128 tyr1_tRNA + 112 val1_tRNA + 144 val2_tRNA + 32 val3_tRNA | several | - | - | -
tl_elo_b3205_1_rib1 | 283 EF-G.GTP + 11 EF-Tu.GTP.ala1-tRNA + 7 EF-Tu.GTP.ala2-tRNA + 27 EF-Tu.GTP.arg1-tRNA + 10 EF-Tu.GTP.asn1-tRNA + 20 EF-Tu.GTP.asp1-tRNA + 2 EF-Tu.GTP.cysT-tRNA + 3 EF-Tu.GTP.gln1-tRNA + 2 EF-Tu.GTP.gln2-tRNA + 19 EF-Tu.GTP.glu1-tRNA + 10 EF-Tu.GTP.gly1-tRNA + EF-Tu.GTP.glyT-tRNA + EF-Tu.GTP.glyU-tRNA + 8 EF-Tu.GTP.hisR-tRNA + 11 EF-Tu.GTP.ile1-tRNA + EF-Tu.GTP.ile2-tRNA + 23 EF-Tu.GTP.leu1-tRNA + 4 EF-Tu.GTP.leu2-tRNA + 6 EF-Tu.GTP.leuU-tRNA + EF-Tu.GTP.leuW-tRNA + 3 EF-Tu.GTP.leuZ-tRNA + 11 EF-Tu.GTP.lys1-tRNA + 9 EF-Tu.GTP.met1-tRNA + 12 EF-Tu.GTP.phe1-tRNA + 6 EF-Tu.GTP.pro1-tRNA + 5 EF-Tu.GTP.pro2-tRNA + 2 EF-Tu.GTP.proL-tRNA + 3 EF-Tu.GTP.proM-tRNA + 2 EF-Tu.GTP.ser1-tRNA + 3 EF-Tu.GTP.ser2-tRNA + 4 EF-Tu.GTP.ser3-tRNA + 6 EF-Tu.GTP.serT-tRNA + 9 EF-Tu.GTP.serV-tRNA + 7 EF-Tu.GTP.thr1-tRNA + 4 EF-Tu.GTP.thr3-tRNA + 2 EF-Tu.GTP.thrU-tRNA + 2 EF-Tu.GTP.trpT-tRNA + 8 EF-Tu.GTP.tyr1-tRNA + 7 EF-Tu.GTP.val1-tRNA + 9 EF-Tu.GTP.val2-tRNA + 2 EF-Tu.GTP.val3-tRNA + 1415 mg2 + rib_ini_b3205_1 → rib_70_elo1_b3205_1_cplx | several | - | - | -
tl_elo_b3205_1_rib2 | 282 H2O + rib_70_elo1_b3205_1_cplx → 282 EF-G.GDP + 282 EF-Tu.GDP + 11 ala1_tRNA + 7 ala2_tRNA + 27 arg1_tRNA + 10 asn1_tRNA + 20 asp1_tRNA + 2 cysT_tRNA + fmet_tRNA + 3 gln1_tRNA + 2 gln2_tRNA + 19 glu1_tRNA + 10 gly1_tRNA + glyT_tRNA + glyU_tRNA + 564 H+ + 8 hisR_tRNA + 11 ile1_tRNA + ile2_tRNA + 23 leu1_tRNA + 4 leu2_tRNA + 6 leuU_tRNA + leuW_tRNA + 3 leuZ_tRNA + 11 lys1_tRNA + 9 met1_tRNA + 1415 mg2 + 12 phe1_tRNA + 564 Phosphate + 6 pro1_tRNA + 5 pro2_tRNA + 2 proL_tRNA + 2 proM_tRNA + rib_70_elo2_b3205_1_cplx + 2 ser1_tRNA + 3 ser2_tRNA + 4 ser3_tRNA + 6 serT_tRNA + 9 serV_tRNA + 7 thr1_tRNA + 4 thr3_tRNA + 2 thrU_tRNA + 2 trpT_tRNA + 8 tyr1_tRNA + 7 val1_tRNA + 9 val2_tRNA + 2 val3_tRNA | several | - | - | -
tl_elo_b3205_8_rib1 | 2264 EF-G.GTP + 88 EF-Tu.GTP.ala1-tRNA + 56 EF-Tu.GTP.ala2-tRNA + 216 EF-Tu.GTP.arg1-tRNA + 80 EF-Tu.GTP.asn1-tRNA + 160 EF-Tu.GTP.asp1-tRNA + 16 EF-Tu.GTP.cysT-tRNA + 24 EF-Tu.GTP.gln1-tRNA + 16 EF-Tu.GTP.gln2-tRNA + 152 EF-Tu.GTP.glu1-tRNA + 80 EF-Tu.GTP.gly1-tRNA + 8 EF-Tu.GTP.glyT-tRNA + 8 EF-Tu.GTP.glyU-tRNA + 64 EF-Tu.GTP.hisR-tRNA + 88 EF-Tu.GTP.ile1-tRNA + 8 EF-Tu.GTP.ile2-tRNA + 184 EF-Tu.GTP.leu1-tRNA + 32 EF-Tu.GTP.leu2-tRNA + 48 EF-Tu.GTP.leuU-tRNA + 8 EF-Tu.GTP.leuW-tRNA + 24 EF-Tu.GTP.leuZ-tRNA + 88 EF-Tu.GTP.lys1-tRNA + 72 EF-Tu.GTP.met1-tRNA + 96 EF-Tu.GTP.phe1-tRNA + 48 EF-Tu.GTP.pro1-tRNA + 40 EF-Tu.GTP.pro2-tRNA + 16 EF-Tu.GTP.proL-tRNA + 24 EF-Tu.GTP.proM-tRNA + 16 EF-Tu.GTP.ser1-tRNA + 24 EF-Tu.GTP.ser2-tRNA + 32 EF-Tu.GTP.ser3-tRNA + 48 EF-Tu.GTP.serT-tRNA + 72 EF-Tu.GTP.serV-tRNA + 56 EF-Tu.GTP.thr1-tRNA + 32 EF-Tu.GTP.thr3-tRNA + 16 EF-Tu.GTP.thrU-tRNA + 16 EF-Tu.GTP.trpT-tRNA + 64 EF-Tu.GTP.tyr1-tRNA + 56 EF-Tu.GTP.val1-tRNA + 72 EF-Tu.GTP.val2-tRNA + 16 EF-Tu.GTP.val3-tRNA + 11320 mg2 + rib_ini_b3205_8 → rib_70_elo1_b3205_8_cplx | several | - | - | -
tl_elo_b3205_8_rib2 | 2256 H2O + rib_70_elo1_b3205_8_cplx → 2256 EF-G.GDP + 2256 EF-Tu.GDP + 88 ala1_tRNA + 56 ala2_tRNA + 216 arg1_tRNA + 80 asn1_tRNA + 160 asp1_tRNA + 16 cysT_tRNA + 8 fmet_tRNA + 24 gln1_tRNA + 16 gln2_tRNA + 152 glu1_tRNA + 80 gly1_tRNA + 8 glyT_tRNA + 8 glyU_tRNA + 4512 H+ + 64 hisR_tRNA + 88 ile1_tRNA + 8 ile2_tRNA + 184 leu1_tRNA + 32 leu2_tRNA + 48 leuU_tRNA + 8 leuW_tRNA + 24 leuZ_tRNA + 88 lys1_tRNA + 72 met1_tRNA + 11320 mg2 + 96 phe1_tRNA + 4512 Phosphate + 48 pro1_tRNA + 40 pro2_tRNA + 16 proL_tRNA + 16 proM_tRNA + rib_70_elo2_b3205_8_cplx + 16 ser1_tRNA + 24 ser2_tRNA + 32 ser3_tRNA + 48 serT_tRNA + 72 serV_tRNA + 56 thr1_tRNA + 32 thr3_tRNA + 16 thrU_tRNA + 16 trpT_tRNA + 64 tyr1_tRNA + 56 val1_tRNA + 72 val2_tRNA + 16 val3_tRNA | several | - | - | -
tl_elo_b3206_1_rib1 | 89 EF-G.GTP + 6 EF-Tu.GTP.ala1-tRNA + 6 EF-Tu.GTP.ala2-tRNA + EF-Tu.GTP.arg1-tRNA + 2 EF-Tu.GTP.argX-tRNA + 4 EF-Tu.GTP.asn1-tRNA + 5 EF-Tu.GTP.asp1-tRNA + 3 EF-Tu.GTP.gln1-tRNA + EF-Tu.GTP.gln2-tRNA + 12 EF-Tu.GTP.glu1-tRNA + 5 EF-Tu.GTP.gly1-tRNA + EF-Tu.GTP.glyT-tRNA + EF-Tu.GTP.hisR-tRNA + 4 EF-Tu.GTP.ile1-tRNA + 5 EF-Tu.GTP.leu1-tRNA + EF-Tu.GTP.leu2-tRNA + 2 EF-Tu.GTP.leuU-tRNA + 2 EF-Tu.GTP.leuZ-tRNA + 4 EF-Tu.GTP.lys1-tRNA + 4 EF-Tu.GTP.met1-tRNA + 4 EF-Tu.GTP.phe1-tRNA + EF-Tu.GTP.pro2-tRNA + EF-Tu.GTP.proM-tRNA + 2 EF-Tu.GTP.ser2-tRNA + EF-Tu.GTP.serV-tRNA + 3 EF-Tu.GTP.thr1-tRNA + EF-Tu.GTP.thr2-tRNA + EF-Tu.GTP.thrU-tRNA + EF-Tu.GTP.val1-tRNA + EF-Tu.GTP.val2-tRNA + 4 EF-Tu.GTP.val3-tRNA + 445 mg2 + rib_ini_b3206_1 → rib_70_elo1_b3206_1_cplx | several | - | - | -
tl_elo_b3206_1_rib2 | 88 H2O + rib_70_elo1_b3206_1_cplx → 88 EF-G.GDP + 88 EF-Tu.GDP + 6 ala1_tRNA + 6 ala2_tRNA + arg1_tRNA + 2 argX_tRNA + 4 asn1_tRNA + 4 asp1_tRNA + fmet_tRNA + 3 gln1_tRNA + gln2_tRNA + 12 glu1_tRNA + 5 gly1_tRNA + glyT_tRNA + 176 H+ + hisR_tRNA + 4 ile1_tRNA + 5 leu1_tRNA + leu2_tRNA + 2 leuU_tRNA + 2 leuZ_tRNA + 4 lys1_tRNA + 4 met1_tRNA + 445 mg2 + 4 phe1_tRNA + 176 Phosphate + pro2_tRNA + proM_tRNA + rib_70_elo2_b3206_1_cplx + 2 ser2_tRNA + serV_tRNA + 3 thr1_tRNA + thr2_tRNA + thrU_tRNA + val1_tRNA + val2_tRNA + 4 val3_tRNA | several | - | - | -
tl_elo_b3206_2_rib1 | 178 EF-G.GTP + 12 EF-Tu.GTP.ala1-tRNA + 12 EF-Tu.GTP.ala2-tRNA + 2 EF-Tu.GTP.arg1-tRNA + 4 EF-Tu.GTP.argX-tRNA + 8 EF-Tu.GTP.asn1-tRNA + 10 EF-Tu.GTP.asp1-tRNA + 6 EF-Tu.GTP.gln1-tRNA + 2 EF-Tu.GTP.gln2-tRNA + 24 EF-Tu.GTP.glu1-tRNA + 10 EF-Tu.GTP.gly1-tRNA + 2 EF-Tu.GTP.glyT-tRNA + 2 EF-Tu.GTP.hisR-tRNA + 8 EF-Tu.GTP.ile1-tRNA + 10 EF-Tu.GTP.leu1-tRNA + 2 EF-Tu.GTP.leu2-tRNA + 4 EF-Tu.GTP.leuU-tRNA + 4 EF-Tu.GTP.leuZ-tRNA + 8 EF-Tu.GTP.lys1-tRNA + 8 EF-Tu.GTP.met1-tRNA + 8 EF-Tu.GTP.phe1-tRNA + 2 EF-Tu.GTP.pro2-tRNA + 2 EF-Tu.GTP.proM-tRNA + 4 EF-Tu.GTP.ser2-tRNA + 2 EF-Tu.GTP.serV-tRNA + 6 EF-Tu.GTP.thr1-tRNA + 2 EF-Tu.GTP.thr2-tRNA + 2 EF-Tu.GTP.thrU-tRNA + 2 EF-Tu.GTP.val1-tRNA + 2 EF-Tu.GTP.val2-tRNA + 8 EF-Tu.GTP.val3-tRNA + 890 mg2 + rib_ini_b3206_2 → rib_70_elo1_b3206_2_cplx | several | - | - | -
tl_elo_b3206_2_rib2 | 176 H2O + rib_70_elo1_b3206_2_cplx → 176 EF-G.GDP + 176 EF-Tu.GDP + 12 ala1_tRNA + 12 ala2_tRNA + 2 arg1_tRNA + 4 argX_tRNA + 8 asn1_tRNA + 8 asp1_tRNA + 2 fmet_tRNA + 6 gln1_tRNA + 2 gln2_tRNA + 24 glu1_tRNA + 10 gly1_tRNA + 2 glyT_tRNA + 352 H+ + 2 hisR_tRNA + 8 ile1_tRNA + 10 leu1_tRNA + 2 leu2_tRNA + 4 leuU_tRNA + 4 leuZ_tRNA + 8 lys1_tRNA + 8 met1_tRNA + 890 mg2 + 8 phe1_tRNA + 352 Phosphate + 2 pro2_tRNA + 2 proM_tRNA + rib_70_elo2_b3206_2_cplx + 4 ser2_tRNA + 2 serV_tRNA + 6 thr1_tRNA + 2 thr2_tRNA + 2 thrU_tRNA + 2 val1_tRNA + 2 val2_tRNA + 8 val3_tRNA | several | - | - | -
tl_elo_b3206_5_rib1 | 445 EF-G.GTP + 30 EF-Tu.GTP.ala1-tRNA + 30 EF-Tu.GTP.ala2-tRNA + 5 EF-Tu.GTP.arg1-tRNA + 10 EF-Tu.GTP.argX-tRNA + 20 EF-Tu.GTP.asn1-tRNA + 25 EF-Tu.GTP.asp1-tRNA + 15 EF-Tu.GTP.gln1-tRNA + 5 EF-Tu.GTP.gln2-tRNA + 60 EF-Tu.GTP.glu1-tRNA + 25 EF-Tu.GTP.gly1-tRNA + 5 EF-Tu.GTP.glyT-tRNA + 5 EF-Tu.GTP.hisR-tRNA + 20 EF-Tu.GTP.ile1-tRNA + 25 EF-Tu.GTP.leu1-tRNA + 5 EF-Tu.GTP.leu2-tRNA + 10 EF-Tu.GTP.leuU-tRNA + 10 EF-Tu.GTP.leuZ-tRNA + 20 EF-Tu.GTP.lys1-tRNA + 20 EF-Tu.GTP.met1-tRNA + 20 EF-Tu.GTP.phe1-tRNA + 5 EF-Tu.GTP.pro2-tRNA + 5 EF-Tu.GTP.proM-tRNA + 10 EF-Tu.GTP.ser2-tRNA + 5 EF-Tu.GTP.serV-tRNA + 15 EF-Tu.GTP.thr1-tRNA + 5 EF-Tu.GTP.thr2-tRNA + 5 EF-Tu.GTP.thrU-tRNA + 5 EF-Tu.GTP.val1-tRNA + 5 EF-Tu.GTP.val2-tRNA + 20 EF-Tu.GTP.val3-tRNA + 2225 mg2 + rib_ini_b3206_5 → rib_70_elo1_b3206_5_cplx | several | - | - | -
tl_elo_b3206_5_rib2 | 440 H2O + rib_70_elo1_b3206_5_cplx → 440 EF-G.GDP + 440 EF-Tu.GDP + 30 ala1_tRNA + 30 ala2_tRNA + 5 arg1_tRNA + 10 argX_tRNA + 20 asn1_tRNA + 20 asp1_tRNA + 5 fmet_tRNA + 15 gln1_tRNA + 5 gln2_tRNA + 60 glu1_tRNA + 25 gly1_tRNA + 5 glyT_tRNA + 880 H+ + 5 hisR_tRNA + 20 ile1_tRNA + 25 leu1_tRNA + 5 leu2_tRNA + 10 leuU_tRNA + 10 leuZ_tRNA + 20 lys1_tRNA + 20 met1_tRNA + 2225 mg2 + 20 phe1_tRNA + 880 Phosphate + 5 pro2_tRNA + 5 proM_tRNA + rib_70_elo2_b3206_5_cplx + 10 ser2_tRNA + 5 serV_tRNA + 15 thr1_tRNA + 5 thr2_tRNA + 5 thrU_tRNA + 5 val1_tRNA + 5 val2_tRNA + 20 val3_tRNA | several | - | - | -
tl_elo_b3212_1_rib1 | 1516 EF-G.GTP + 96 EF-Tu.GTP.ala1-tRNA + 47 EF-Tu.GTP.ala2-tRNA + 97 EF-Tu.GTP.arg1-tRNA + EF-Tu.GTP.argW-tRNA + EF-Tu.GTP.argX-tRNA + 58 EF-Tu.GTP.asn1-tRNA + 91 EF-Tu.GTP.asp1-tRNA + 20 EF-Tu.GTP.cysT-tRNA + 45 EF-Tu.GTP.gln1-tRNA + 10 EF-Tu.GTP.gln2-tRNA + 91 EF-Tu.GTP.glu1-tRNA + 124 EF-Tu.GTP.gly1-tRNA + 3 EF-Tu.GTP.glyT-tRNA + 10 EF-Tu.GTP.glyU-tRNA + 36 EF-Tu.GTP.hisR-tRNA + 79 EF-Tu.GTP.ile1-tRNA + 2 EF-Tu.GTP.ile2-tRNA + 97 EF-Tu.GTP.leu1-tRNA + 11 EF-Tu.GTP.leu2-tRNA + 31 EF-Tu.GTP.leuU-tRNA + 3 EF-Tu.GTP.leuW-tRNA + 8 EF-Tu.GTP.leuZ-tRNA + 69 EF-Tu.GTP.lys1-tRNA + 32 EF-Tu.GTP.met1-tRNA + 56 EF-Tu.GTP.phe1-tRNA + 46 EF-Tu.GTP.pro1-tRNA + 7 EF-Tu.GTP.pro2-tRNA + 7 EF-Tu.GTP.proL-tRNA + 12 EF-Tu.GTP.proM-tRNA + 20 EF-Tu.GTP.ser1-tRNA + 9 EF-Tu.GTP.ser2-tRNA + 17 EF-Tu.GTP.ser3-tRNA + 3 EF-Tu.GTP.serT-tRNA + 35 EF-Tu.GTP.serV-tRNA + 43 EF-Tu.GTP.thr1-tRNA + 12 EF-Tu.GTP.thr2-tRNA + 18 EF-Tu.GTP.thr3-tRNA + 4 EF-Tu.GTP.thrU-tRNA + 14 EF-Tu.GTP.trpT-tRNA + 49 EF-Tu.GTP.tyr1-tRNA + 51 EF-Tu.GTP.val1-tRNA + 31 EF-Tu.GTP.val2-tRNA + 20 EF-Tu.GTP.val3-tRNA + 7580 mg2 + rib_ini_b3212_1 → rib_70_elo1_b3212_1_cplx | several | - | - | -
tl_elo_b3212_1_rib2 | 1515 H2O + rib_70_elo1_b3212_1_cplx → 1515 EF-G.GDP + 1515 EF-Tu.GDP + 96 ala1_tRNA + 47 ala2_tRNA + 97 arg1_tRNA + argW_tRNA + argX_tRNA + 58 asn1_tRNA + 91 asp1_tRNA + 20 cysT_tRNA + fmet_tRNA + 44 gln1_tRNA + 10 gln2_tRNA + 91 glu1_tRNA + 124 gly1_tRNA + 3 glyT_tRNA + 10 glyU_tRNA + 3030 H+ + 36 hisR_tRNA + 79 ile1_tRNA + 2 ile2_tRNA + 97 leu1_tRNA + 11 leu2_tRNA + 31 leuU_tRNA + 3 leuW_tRNA + 8 leuZ_tRNA + 69 lys1_tRNA + 32 met1_tRNA + 7580 mg2 + 56 phe1_tRNA + 3030 Phosphate + 46 pro1_tRNA + 7 pro2_tRNA + 7 proL_tRNA + 12 proM_tRNA + rib_70_elo2_b3212_1_cplx + 20 ser1_tRNA + 9 ser2_tRNA + 17 ser3_tRNA + 3 serT_tRNA + 35 serV_tRNA + 43 thr1_tRNA + 12 thr2_tRNA + 18 thr3_tRNA + 4 thrU_tRNA + 14 trpT_tRNA + 49 tyr1_tRNA + 51 val1_tRNA + 31 val2_tRNA + 20 val3_tRNA | several | - | - | -
tl_elo_b3212_44_rib1 | 66704 EF-G.GTP + 4224 EF-Tu.GTP.ala1-tRNA + 2068 EF-Tu.GTP.ala2-tRNA + 4268 EF-Tu.GTP.arg1-tRNA + 44 EF-Tu.GTP.argW-tRNA + 44 EF-Tu.GTP.argX-tRNA + 2552 EF-Tu.GTP.asn1-tRNA + 4004 EF-Tu.GTP.asp1-tRNA + 880 EF-Tu.GTP.cysT-tRNA + 1980 EF-Tu.GTP.gln1-tRNA + 440 EF-Tu.GTP.gln2-tRNA + 4004 EF-Tu.GTP.glu1-tRNA + 5456 EF-Tu.GTP.gly1-tRNA + 132 EF-Tu.GTP.glyT-tRNA + 440 EF-Tu.GTP.glyU-tRNA + 1584 EF-Tu.GTP.hisR-tRNA + 3476 EF-Tu.GTP.ile1-tRNA + 88 EF-Tu.GTP.ile2-tRNA + 4268 EF-Tu.GTP.leu1-tRNA + 484 EF-Tu.GTP.leu2-tRNA + 1364 EF-Tu.GTP.leuU-tRNA + 132 EF-Tu.GTP.leuW-tRNA + 352 EF-Tu.GTP.leuZ-tRNA + 3036 EF-Tu.GTP.lys1-tRNA + 1408 EF-Tu.GTP.met1-tRNA + 2464 EF-Tu.GTP.phe1-tRNA + 2024 EF-Tu.GTP.pro1-tRNA + 308 EF-Tu.GTP.pro2-tRNA + 308 EF-Tu.GTP.proL-tRNA + 528 EF-Tu.GTP.proM-tRNA + 880 EF-Tu.GTP.ser1-tRNA + 396 EF-Tu.GTP.ser2-tRNA + 748 EF-Tu.GTP.ser3-tRNA + 132 EF-Tu.GTP.serT-tRNA + 1540 EF-Tu.GTP.serV-tRNA + 1892 EF-Tu.GTP.thr1-tRNA + 528 EF-Tu.GTP.thr2-tRNA + 792 EF-Tu.GTP.thr3-tRNA + 176 EF-Tu.GTP.thrU-tRNA + 616 EF-Tu.GTP.trpT-tRNA + 2156 EF-Tu.GTP.tyr1-tRNA + 2244 EF-Tu.GTP.val1-tRNA + 1364 EF-Tu.GTP.val2-tRNA + 880 EF-Tu.GTP.val3-tRNA + 333520 mg2 + rib_ini_b3212_44 → rib_70_elo1_b3212_44_cplx | several | - | - | -
tl_elo_b3212_44_rib2 | 66660 H2O + rib_70_elo1_b3212_44_cplx → 66660 EF-G.GDP + 66660 EF-Tu.GDP + 4224 ala1_tRNA + 2068 ala2_tRNA + 4268 arg1_tRNA + 44 argW_tRNA + 44 argX_tRNA + 2552 asn1_tRNA + 4004 asp1_tRNA + 880 cysT_tRNA + 44 fmet_tRNA + 1936 gln1_tRNA + 440 gln2_tRNA + 4004 glu1_tRNA + 5456 gly1_tRNA + 132 glyT_tRNA + 440 glyU_tRNA + 133320 H+ + 1584 hisR_tRNA + 3476 ile1_tRNA + 88 ile2_tRNA + 4268 leu1_tRNA + 484 leu2_tRNA + 1364 leuU_tRNA + 132 leuW_tRNA + 352 leuZ_tRNA + 3036 lys1_tRNA + 1408 met1_tRNA + 333520 mg2 + 2464 phe1_tRNA + 133320 Phosphate + 2024 pro1_tRNA + 308 pro2_tRNA + 308 proL_tRNA + 528 proM_tRNA + rib_70_elo2_b3212_44_cplx + 880 ser1_tRNA + 396 ser2_tRNA + 748 ser3_tRNA + 132 serT_tRNA + 1540 serV_tRNA + 1892 thr1_tRNA + 528 thr2_tRNA + 792 thr3_tRNA + 176 thrU_tRNA + 616 trpT_tRNA + 2156 tyr1_tRNA + 2244 val1_tRNA + 1364 val2_tRNA + 880 val3_tRNA | several | - | - | -